gel_reference_model (margu2/iGEL604-GEM): Chlorocyclohexane and chlorobenzene degradation
Organism: an organism or community that the file does not name
3 reactions.

- 2-Chloro-2,5-dihydro-5-oxofuran-2-acetate <-> Hydrochloric acid + cis-4-Carboxymethylenebut-2-en-4-olide in the system. rxn06711, no gene assigned. Included by getKEGGModelForOrganism (without HMMs). Spontaneous reaction
- Hydrochloric acid + 1,2,4-Trichlorobenzene <-> 1,3,4,6-Tetrachloro-1,4-cyclohexadiene in the system. rxn03779, no gene assigned. Included by getKEGGModelForOrganism (without HMMs). Spontaneous reaction
- 2,4,5-Trichloro-2,5-cyclohexadiene-1-ol <-> Hydrochloric acid + 2,5-Dichlorophenol in the system. rxn03780, no gene assigned. Included by getKEGGModelForOrganism (without HMMs). Spontaneous reaction